Cardiolipin Biosynthesis CL(18:0/22:5(4Z,7Z,10Z,13Z,16Z)/18:2(9Z,12Z)/20:5(5Z,8Z,11Z,14Z,17Z)) (SMP0651259)

Organism: Rattus norvegicus
Category: Metabolite Pathway / Metabolic

Description
Cardiolipin (CL) is an important component of the inner mitochondrial membrane where it constitutes about 20% of the total lipid composition. It is essential for the optimal function of numerous enzymes that are involved in mitochondrial energy metabolism (Wikipedia). Cardiolipin biosynthesis occurs mainly in the mitochondria, but there also exists an alternative synthesis route for CDP-diacylglycerol that takes place in the endoplasmic reticulum. This second route may supplement this pathway. All membrane-localized enzymes are coloured dark green in the image. First, dihydroxyacetone phosphate (or glycerone phosphate) from glycolysis is used by the cytosolic enzyme glycerol-3-phosphate dehydrogenase [NAD(+)] to synthesize sn-glycerol 3-phosphate. Second, the mitochondrial outer membrane enzyme glycerol-3-phosphate acyltransferase esterifies an acyl-group to the sn-1 position of sn-glycerol 3-phosphate to form 1-acyl-sn-glycerol 3-phosphate (lysophosphatidic acid or LPA). Third, the enzyme 1-acyl-sn-glycerol-3-phosphate acyltransferase converts LPA into phosphatidic acid (PA or 1,2-diacyl-sn-glycerol 3-phosphate) by esterifying an acyl-group to the sn-2 position of the glycerol backbone. PA is then transferred to the inner mitochondrial membrane to continue cardiolipin synthesis. Fourth, magnesium-dependent phosphatidate cytidylyltransferase catalyzes the conversion of PA into CDP-diacylglycerol. Fifth, CDP-diacylglycerol--glycerol-3-phosphate 3-phosphatidyltransferase synthesizes phosphatidylglycerophosphate (PGP). Sixth, phosphatidylglycerophosphatase and protein-tyrosine phosphatase dephosphorylates PGP to form phosphatidylglycerol (PG). Last, cardiolipin synthase catalyzes the synthesis of cardiolipin by transferring a phosphatidyl group from a second CDP-diacylglycerol to PG. It requires a divalent metal cation cofactor.

References
PMID 15057822, PMID 22673903, PMID 15489334, PMID 15632090